Alanine and aspartate metabolism in Staphylococcus aureus M1563
Subsystem of AGORA2 Staphylococcus aureus M1563, a genome-scale metabolic model of Staphylococcus aureus M1563, version 2.01. It holds 8 reactions and 8 genes.

1. L-alanine dehydrogenase (ALAD_L), EC 1.4.1.1
   L-alanine + H2O + NAD+ → H+ + NADH + Ammonium + Pyruvate  (cytosol)
   Genes: 1158504.3.1526.peg or 1158504.3.1794.peg

2. Alanine Racemase (ALAR), EC 5.1.1.1
   L-alanine ⇌ D-alanine  (cytosol)
   Genes: 1158504.3.2143.peg

3. D-alanine--D-alanine ligase (EC 6.3.2.4) (ALAALA)
   2 D-alanine + ATP → ADP + D-Alanyl-D-alanine + H+ + phosphate  (cytosol)

4. Argininosuccinate Lyase (ARGSL), EC 4.3.2.1
   N(omega)-(L-Arginino)succinate ⇌ L-arginine + Fumarate  (cytosol)
   Genes: 1158504.3.1044_26.peg or 1158504.3.2000_25.peg

5. Argininosuccinate Synthase (ARGSS), EC 6.3.4.5
   L-aspartate + ATP + L-citrulline → AMP + N(omega)-(L-Arginino)succinate + H+ + Diphosphate  (cytosol)
   Genes: 1158504.3.1045_23.peg

6. Asparagine Synthase (Glutamine-Hydrolysing) (ASNS1), EC 6.3.5.4
   L-aspartate + ATP + L-glutamine + H2O → AMP + L-asparagine + L-glutamate + H+ + Diphosphate  (cytosol)

7. L-Asparagine Amidohydrolase / Cyanoamino Acid Metabolism / Nitrogen Metabolism Ec:3.5.1.1 Ec:3.5.1.38 (r0127)
   L-asparagine + H2O → L-aspartate + Ammonium  (cytosol)
   Genes: 1158504.3.1564_15.peg

8. Aspartate Transaminase (ASPTA), EC 2.6.1.1
   2-Oxoglutarate + L-aspartate ⇌ L-glutamate + Oxaloacetate  (cytosol)
   Genes: 1158504.3.2029.peg

Genes: 1158504.3.1526.peg, 1158504.3.1794.peg, 1158504.3.2143.peg, 1158504.3.1044_26.peg, 1158504.3.2000_25.peg, 1158504.3.1045_23.peg, 1158504.3.2029.peg, 1158504.3.1564_15.peg